AGORA2 Bacteroides dorei DSM 17855: Pyruvate metabolism
Organism: Bacteroides dorei DSM 17855
13 reactions and 18 genes.

- Acetate + ATP <=> Acetyl phosphate + ADP in the cytosol. acetate kinase (EC 2.7.2.1), encoded by 483217.6.peg.1102. MetaNetX MNXR390.
- Acetyl-CoA + hydrogenphosphate <=> Acetyl phosphate + Coenzyme A in the cytosol. phosphotransacetylase (EC 2.3.1.8), encoded by 483217.6.peg.1103. MetaNetX MNXR4502.
- D-Glyceraldehyde + proton + Nicotinamide adenine dinucleotide - reduced <=> Glycerol + Nicotinamide adenine dinucleotide in the cytosol. alcohol dehydrogenase (glycerol) (EC 1.1.1.1), encoded by (483217.6.peg.1322 and 483217.6.peg.1326) or (483217.6.peg.3113 and 483217.6.peg.3114) or 483217.6.peg.4185. MetaNetX MNXR68334.
- butanol + Nicotinamide adenine dinucleotide <=> Butanal + proton + Nicotinamide adenine dinucleotide - reduced in the cytosol. alcohol dehydrogenase (butanol) (EC 1.1.1.-), encoded by 483217.6.peg.3136. MetaNetX MNXR15352.
- 2 Ferricytochrome c + D-lactate => 2 Ferrocytochrome C + 2 proton + Pyruvate in the cytosol. D-Lactate dehydrogenase irreversible (EC 1.1.2.4, 1.1.2.5), encoded by 483217.6.peg.3723. MetaNetX MNXR68632.
- D-lactate + Nicotinamide adenine dinucleotide <=> proton + Nicotinamide adenine dinucleotide - reduced + Pyruvate in the cytosol. D-Lactate Dehydrogenase (EC 1.1.1.28), encoded by 483217.6.peg.3723. Rhea 16372; KEGG R00704; MetaNetX MNXR101037.
- Coenzyme A + Pyruvate => Acetyl-CoA + Formate in the cytosol. pyruvate formate lyase (EC 2.3.1.54), encoded by (483217.6.peg.1700 and 483217.6.peg.1701) or (483217.6.peg.2982 and 483217.6.peg.2983). MetaNetX MNXR4175.
- Acetyl-CoA + Carbon dioxide + Reduced ferredoxin <=> Coenzyme A + Oxidized ferredoxin + proton + Pyruvate in the cytosol. Pyruvate-flavodoxin oxidoreductase (EC 1.2.7.-) (EC 1.2.7.1), encoded by 483217.6.peg.1218. MetaNetX MNXR84837.
- Water + (S)-lactaldehyde + Nicotinamide adenine dinucleotide => 2 proton + L-lactate + Nicotinamide adenine dinucleotide - reduced in the cytosol. Lactaldehyde Dehydrogenase (EC 1.2.1.22), encoded by 483217.6.peg.2872. Rhea 14280; KEGG R01446; MetaNetX MNXR101018.
- D-lactate + Ubiquinone-8 => Pyruvate + Ubiquinol-8 in the cytosol. D-lactate dehydrogenase (EC 1.1.2.4), encoded by 483217.6.peg.3723. MetaNetX MNXR69308.
- L-malate + Nicotinamide adenine dinucleotide phosphate => Carbon dioxide + Nicotinamide adenine dinucleotide phosphate - reduced + Pyruvate in the cytosol. Malic Enzyme (NADP) (EC 1.1.1.40), encoded by 483217.6.peg.194. Rhea 18256; KEGG R00216; MetaNetX MNXR101443.
- Dihydroxyacetone phosphate => methylglyoxal + hydrogenphosphate in the cytosol. Methylglyoxal Synthase (EC 4.2.3.3), encoded by 483217.6.peg.3859. Rhea 17940; KEGG R01016; MetaNetX MNXR101551.
- Reduced glutathione + methylglyoxal => (R)-S-lactoylglutathionate(1-) in the cytosol. Lactoylglutathione Lyase (EC 4.4.1.5), encoded by 483217.6.peg.3035. Rhea 19072; KEGG R02530; MetaNetX MNXR100355.